VYCS01-draft (chinnyy/Gapseq_sponge_MAGs): pyridine nucleotide cycling (plants)
Organism: an organism or community that the file does not name
3 reactions and 3 genes.

1. NAD+ phosphohydrolase, EC 3.6.1.23, 3.6.1.9, 3.6.1.19
   H2O + NAD → 2 H+ + AMP + Nicotinamide ribonucleotide  (cytosol)
   Genes: contig_1_320951_320379

2. deamido-NAD+:ammonia ligase (AMP-forming), EC 6.3.1.5
   NH3 + ATP + Deamido-NAD → 2 H+ + NAD + AMP + PPi  (cytosol)
   Genes: contig_1_350945_350202 or contig_1_798144_798731

3. Deamino-NAD+ nucleotidohydrolase, EC 3.6.1.23, 3.6.1.9, 3.6.1.19
   H2O + Deamido-NAD → 2 H+ + AMP + Nicotinate ribonucleotide  (cytosol)
   Genes: contig_1_320951_320379